# De Novo Triacylglycerol Biosynthesis TG(a-25:0/a-13:0/18:0) (SMP0039119, PW040023)

Organism: Homo sapiens
Category: Metabolic

## Description
A triglyceride (TG, triacylglycerol, TAG, or triacylglyceride) is an ester derived from glycerol and three fatty acids. Triglycerides are the main constituents of body fat in humans and other animals, as well as vegetable fat. They are also present in the blood to enable the bidirectional transference of adipose fat and blood glucose from the liver, and are a major component of human skin oils. (Wikipedia) De novo biosynthesis of triglycerides is also known as the phosphatidic acid pathway, and it is mainly associated with the liver and adipose tissue. All membrane-localized enzymes are coloured dark green in the image. First, dihydroxyacetone phosphate (or glycerone phosphate) from glycolysis is used by the cytosolic enzyme glycerol-3-phosphate dehydrogenase [NAD(+)] to synthesize sn-glycerol 3-phosphate. Second, the mitochondrial outer membrane enzyme glycerol-3-phosphate acyltransferase esterifies an acyl-group to the sn-1 position of sn-glycerol 3-phosphate to form 1-acyl-sn-glycerol 3-phosphate (lysophosphatidic acid or LPA). The next three steps are localized to the endoplasmic reticulum membrane. The enzyme 1-acyl-sn-glycerol-3-phosphate acyltransferase converts LPA into phosphatidic acid (1,2-diacyl-sn-glycerol 3-phosphate) by esterifying an acyl-group to the sn-2 position of the glycerol backbone. Next, magnesium-dependent phosphatidate phosphatase catalyzes the conversion of phosphatidic acid into diacylglycerol. Last, the enzyme diacylglycerol O-acyltransferase synthesizes triacylglycerol from diacylglycerol and a fatty acyl-CoA.

## Steps
1. NADH + Dihydroxyacetone phosphate + Hydrogen Ion => NAD + Glycerol 3-phosphate; catalysed by Glycerol-3-phosphate dehydrogenase [NAD(+)], cytoplasmic (GPD1)
2. Anteisopentacosanoyl-CoA + Glycerol 3-phosphate => Coenzyme A + LPA(a-25:0/0:0); catalysed by Glycerol-3-phosphate acyltransferase 1, mitochondrial (GPAM)
3. LPA(a-25:0/0:0) + Anteisotridecanoyl-CoA => Coenzyme A + PA(a-25:0/a-13:0); catalysed by 1-acyl-sn-glycerol-3-phosphate acyltransferase alpha (AGPAT1)
4. PA(a-25:0/a-13:0) + Water => DG(a-25:0/a-13:0/0:0) + Phosphate; catalysed by Phosphatidate phosphatase LPIN1 (LPIN1)
5. Stearoyl-CoA + DG(a-25:0/a-13:0/0:0) => Coenzyme A + TG(a-25:0/a-13:0/18:0); catalysed by Diacylglycerol O-acyltransferase 1 (DGAT1)

## Linked pathways
Glycolysis via Dihydroxyacetone phosphate

## Proteins
Glycerol-3-phosphate acyltransferase 1, mitochondrial (GPAM, Q9HCL2); Glycerol-3-phosphate dehydrogenase [NAD(+)], cytoplasmic (GPD1, P21695); 1-acyl-sn-glycerol-3-phosphate acyltransferase alpha (AGPAT1, Q99943); Diacylglycerol O-acyltransferase 1 (DGAT1, O75907); Phosphatidate phosphatase LPIN1 (LPIN1, Q14693)

## Metabolites
Anteisopentacosanoyl-CoA; Anteisotridecanoyl-CoA; Coenzyme A; DG(a-25:0/a-13:0/0:0); Dihydroxyacetone phosphate; Glycerol 3-phosphate; Hydrogen Ion; LPA(a-25:0/0:0); NAD; NADH; PA(a-25:0/a-13:0); Phosphate; Stearoyl-CoA; TG(a-25:0/a-13:0/18:0); Water

## References
PMID 18238778, PMID 21873652, PMID 16214399, PMID 8944226, PMID 24549054, PMID 7772607, PMID 14702039, PMID 17974005